Pathway: Exopolysaccharide biosynthesis - Streptococcus agalactiae NGBS572
KEGG pathway sagg00543
Organism: Streptococcus agalactiae NGBS572 (Prokaryotes > Bacteria > Bacilli > Streptococcus)
The steps and any description are KEGG's general ones. This genome's genes are matched to them by orthology.
Class: Metabolism > Glycan biosynthesis and metabolism

[Genes]
- EN73_00945: UDP-N-acetylglucosamine:UDP-P N-acetylglucosaminyl-1-P transferase [K02851; EC 2.7.8.33, 2.7.8.35]
- EN73_07625: glycosyl transferase [K11936; EC 2.4.1.-]
- EN73_01290: serine acetyltransferase [K00640; EC 2.3.1.30]
